One subsystem of AGORA2 Escherichia coli P0302308 11, a genome-scale metabolic model of Escherichia coli P0302308 11, version 2.01: 11 reactions and 12 genes.

- 2 Acetyl-CoA ⇌ Acetoacetyl-CoA + Coenzyme A in the cytosol. Acetyl Coenzyme A C-Acetyltransferase (EC 2.3.1.9), encoded by (ECP030230811_RS18585 or ECP030230811_RS13455) or (ECP030230811_RS13455 or ECP030230811_RS15945 or ECP030230811_RS18585).
- chorismate + L-glutamine → anthranilate + L-glutamate + proton + Pyruvate in the cytosol. anthranilate synthase (EC 4.1.3.27), encoded by 1116159.3.1499_1.peg.
- anthranilate + 5-Phospho-alpha-D-ribose 1-diphosphate → Diphosphate + N-(5-Phospho-D-ribosyl)anthranilate in the cytosol. anthranilate phosphoribosyltransferase (EC 2.4.2.18), encoded by 1116159.3.1498_5.peg.
- N-(5-Phospho-D-ribosyl)anthranilate ⇌ 1-(2-Carboxyphenylamino)-1-deoxy-D-ribulose 5-phosphate in the cytosol. phosphoribosylanthranilate isomerase (EC 5.3.1.24), encoded by 1116159.3.1497_9_6.peg.
- 1-(2-Carboxyphenylamino)-1-deoxy-D-ribulose 5-phosphate + proton → C-(3-Indolyl)-glycerol 3-phosphate + Carbon dioxide + Water in the cytosol. indole-3-glycerol-phosphate synthase (EC 4.1.1.48), encoded by 1116159.3.1497_9_6.peg.
- C-(3-Indolyl)-glycerol 3-phosphate + L-serine → Glyceraldehyde 3-phosphate + Water + L-tryptophan in the cytosol. tryptophan synthase (indoleglycerol phosphate) (EC 4.2.1.20), encoded by 1116159.3.1495_10.peg or 1116159.3.1496_11.peg.
- C-(3-Indolyl)-glycerol 3-phosphate ⇌ Glyceraldehyde 3-phosphate + Indole in the cytosol. (1S,2R)-1-C-(indol-3-yl)glycerol 3-phosphate (EC 4.2.1.20), encoded by ECP030230811_RS07620 and ECP030230811_RS07615.
- Indole + L-serine → Water + L-tryptophan in the cytosol. tryptophan synthase (indole) (EC 4.2.1.122, 4.2.1.20), encoded by ECP030230811_RS07615 and ECP030230811_RS07620.
- O2 + L-tryptophan → Carbon dioxide + Water + Indole-3-acetamide in the cytosol. Tryptophan 2-monooxygenase (EC 1.13.12.3), no gene assigned.
- Water + L-tryptophan → Indole + Ammonium + Pyruvate in the cytosol. Tryptophanase (L-tryptophan) irreversible, no gene assigned.
- chorismate + Ammonium → anthranilate + Water + proton + Pyruvate in the cytosol. anthranilate synthase 2 (EC 4.1.3.27), encoded by ECP030230811_RS07635 and ECP030230811_RS07630.

Subsystem: Tryptophan metabolism